refData_noConstraints (opencobra/cobratoolbox): Oxidative phosphorylation (part 1 of 3)
Organism: Homo sapiens
10 reactions and 101 genes.

1. ATP synthase (four protons for one ATP) (ATPS4m), EC 3.6.3.14
   4 proton [cytosol] + ADP [mitochondrion] + hydrogenphosphate [mitochondrion] => 3 proton [mitochondrion] + Water [mitochondrion] + ATP [mitochondrion]
   Genes: (ATP5F1D and ATP5F1A and ATP5F1B and ATP5F1C and ATP5F1E or ATP5F1A and ATP5F1D and ATP5F1E and ATP5F1B and ATP5F1C or ATP5F1D and ATP5F1C and ATP5F1A and ATP5F1E and ATP5F1B or ATP5F1A and ATP5F1D and ATP5F1B and ATP5F1C and ATP5F1E or ATP5F1D and ATP5F1A and ATP5F1E and ATP5F1B and ATP5F1C or ATP5F1D and ATP5F1A and ATP5F1B and ATP5F1C and ATP5F1E or ATP5F1D and ATP5F1A and ATP5F1E and ATP5F1B and ATP5F1C or ATP5F1D and ATP5F1A and ATP5F1C and ATP5F1B and ATP5F1E or ATP5F1A and ATP5F1C and ATP5F1D and ATP5F1B and ATP5F1E or ATP5F1D and ATP5F1A and ATP5F1B and ATP5F1C and ATP5F1E or ATP5F1D and ATP5F1E and ATP5F1B and ATP5F1C and ATP5F1A or ATP5F1D and ATP5F1B and ATP5F1C and ATP5F1A and ATP5F1E or ATP5F1D and ATP5F1C and ATP5F1B and ATP5F1A and ATP5F1E or ATP5F1C and ATP5F1D and ATP5F1E and ATP5F1B and ATP5F1A or ATP5F1D and ATP5F1A and ATP5F1C and ATP5F1E and ATP5F1B or ATP5F1D and ATP5F1A and ATP5F1E and ATP5F1B and ATP5F1C or ATP5F1D and ATP5F1C and ATP5F1A and ATP5F1B and ATP5F1E or ATP5F1D and ATP5F1B and ATP5F1C and ATP5F1A and ATP5F1E or ATP5F1C and ATP5F1D and ATP5F1B and ATP5F1A and ATP5F1E or ATP5F1D and ATP5F1E and ATP5F1B and ATP5F1C and ATP5F1A or ATP5F1C and ATP5F1D and ATP5F1A and ATP5F1B and ATP5F1E or ATP5F1D and ATP5F1C and ATP5F1E and ATP5F1B and ATP5F1A or ATP5F1A and ATP5F1C and ATP5F1D and ATP5F1E and ATP5F1B or ATP5F1C and ATP5F1D and ATP5F1A and ATP5F1E and ATP5F1B) and (ATP5MG and NSF and ATP5PD and ATP5MF and ATP5PF and ATP5MC1 and ATP5ME and ATP5PB or ATP5MC3 and NSF and ATP5PB and ATP5PD and ATP5ME and ATP5MG and ATP5MF and ATP5PF or NSF and ATP5PB and ATP5PD and ATP5ME and ATP5MG and ATP5MC2 and ATP5MF and ATP5PF or ATP5MG and NSF and ATP5PD and ATP5PF and ATP5MF and ATP5MC3 and ATP5ME and ATP5PB or NSF and ATP5PB and ATP5PD and ATP5MC1 and ATP5ME and ATP5MG and ATP5MF and ATP5PF or ATP5MC3 and NSF and ATP5MF and ATP5PB and ATP5PD and ATP5ME and ATP5MG and ATP5PF or ATP5MG and NSF and ATP5PD and ATP5MF and ATP5PF and ATP5PB and ATP5MC3 and ATP5ME or ATP5MC3 and ATP5MG and NSF and ATP5PD and ATP5PB and ATP5MF and ATP5PF and ATP5ME or ATP5MG and NSF and ATP5PD and ATP5PB and ATP5PF and ATP5MF and ATP5MC3 and ATP5ME or NSF and ATP5MF and ATP5PD and ATP5PF and ATP5MC1 and ATP5ME and ATP5PB and ATP5MG or ATP5MG and ATP5MC2 and NSF and ATP5PD and ATP5PF and ATP5MF and ATP5ME and ATP5PB or ATP5MG and NSF and ATP5PD and ATP5MF and ATP5PB and ATP5PF and ATP5MC3 and ATP5ME or ATP5MG and NSF and ATP5MC1 and ATP5MF and ATP5PB and ATP5PD and ATP5PF and ATP5ME or ATP5MG and NSF and ATP5PD and ATP5MF and ATP5MC3 and ATP5PF and ATP5ME and ATP5PB or NSF and ATP5PD and ATP5ME and ATP5PB and ATP5MG and ATP5MF and ATP5PF and ATP5MC3 or NSF and ATP5MF and ATP5PB and ATP5PD and ATP5MC1 and ATP5ME and ATP5MG and ATP5PF or ATP5MG and NSF and ATP5MC1 and ATP5PD and ATP5MF and ATP5PF and ATP5ME and ATP5PB or NSF and ATP5PD and ATP5ME and ATP5PB and ATP5MG and ATP5PF and ATP5MC3 and ATP5MF or NSF and ATP5MF and ATP5PD and ATP5ME and ATP5PB and ATP5MG and ATP5MC3 and ATP5PF or ATP5MG and ATP5MC2 and NSF and ATP5PD and ATP5MF and ATP5PB and ATP5PF and ATP5ME or NSF and ATP5PD and ATP5PF and ATP5ME and ATP5PB and ATP5MG and ATP5MC3 and ATP5MF or NSF and ATP5PF and ATP5PB and ATP5PD and ATP5ME and ATP5MG and ATP5MC2 and ATP5MF or ATP5MG and ATP5MC2 and NSF and ATP5PD and ATP5MF and ATP5PF and ATP5ME and ATP5PB or ATP5MC3 and NSF and ATP5PB and ATP5PD and ATP5ME and ATP5MG and ATP5MF and ATP5PF or ATP5MG and NSF and ATP5PD and ATP5PB and ATP5PF and ATP5MF and ATP5MC3 and ATP5ME or NSF and ATP5MF and ATP5PB and ATP5PD and ATP5ME and ATP5MG and ATP5MC2 and ATP5PF or NSF and ATP5PD and ATP5MC1 and ATP5ME and ATP5PB and ATP5MG and ATP5MF and ATP5PF or ATP5MC3 and ATP5MG and NSF and ATP5PD and ATP5MF and ATP5PB and ATP5PF and ATP5ME or ATP5MG and NSF and ATP5MC1 and ATP5MF and ATP5PD and ATP5PF and ATP5ME and ATP5PB or NSF and ATP5PB and ATP5PF and ATP5PD and ATP5MC1 and ATP5ME and ATP5MG and ATP5MF or NSF and ATP5MF and ATP5PB and ATP5PD and ATP5ME and ATP5MC3 and ATP5MG and ATP5PF or ATP5MG and ATP5MC2 and NSF and ATP5PD and ATP5MF and ATP5PB and ATP5PF and ATP5ME or ATP5MG and NSF and ATP5MC1 and ATP5PB and ATP5PD and ATP5MF and ATP5PF and ATP5ME or ATP5MG and NSF and ATP5PD and ATP5MC2 and ATP5PB and ATP5PF and ATP5MF and ATP5ME or ATP5MG and NSF and ATP5MC1 and ATP5PD and ATP5MF and ATP5PF and ATP5ME and ATP5PB or NSF and ATP5PD and ATP5ME and ATP5MC3 and ATP5PB and ATP5MG and ATP5MF and ATP5PF or ATP5MC2 and NSF and ATP5MF and ATP5PB and ATP5PD and ATP5ME and ATP5MG and ATP5PF or NSF and ATP5MF and ATP5PB and ATP5PD and ATP5ME and ATP5MG and ATP5MC3 and ATP5PF or ATP5MC3 and ATP5MG and NSF and ATP5PD and ATP5MF and ATP5PF and ATP5PB and ATP5ME or NSF and ATP5PB and ATP5PD and ATP5PF and ATP5ME and ATP5MG and ATP5MC3 and ATP5MF or ATP5MG and NSF and ATP5PD and ATP5PF and ATP5PB and ATP5MF and ATP5MC3 and ATP5ME or NSF and ATP5PB and ATP5PF and ATP5PD and ATP5ME and ATP5MC3 and ATP5MG and ATP5MF or NSF and ATP5PB and ATP5PD and ATP5ME and ATP5MC3 and ATP5MG and ATP5MF and ATP5PF or NSF and ATP5PF and ATP5PD and ATP5MC1 and ATP5ME and ATP5PB and ATP5MG and ATP5MF or ATP5MG and NSF and ATP5MC1 and ATP5PD and ATP5PB and ATP5PF and ATP5MF and ATP5ME or ATP5MG and NSF and ATP5PD and ATP5PB and ATP5PF and ATP5MF and ATP5MC1 and ATP5ME or ATP5MC3 and NSF and ATP5PB and ATP5PD and ATP5ME and ATP5MG and ATP5MF and ATP5PF or ATP5MG and NSF and ATP5PD and ATP5MF and ATP5PF and ATP5MC1 and ATP5ME and ATP5PB or ATP5MG and NSF and ATP5MC1 and ATP5PD and ATP5MF and ATP5PF and ATP5PB and ATP5ME or ATP5MG and NSF and ATP5PD and ATP5MF and ATP5PF and ATP5ME and ATP5MC3 and ATP5PB or ATP5MG and ATP5MC2 and NSF and ATP5PD and ATP5PB and ATP5PF and ATP5MF and ATP5ME or ATP5MG and ATP5MC2 and NSF and ATP5PD and ATP5PF and ATP5MF and ATP5PB and ATP5ME or ATP5MG and NSF and ATP5MC1 and ATP5PF and ATP5PB and ATP5PD and ATP5MF and ATP5ME or ATP5MG and NSF and ATP5MC1 and ATP5PD and ATP5PB and ATP5PF and ATP5MF and ATP5ME or ATP5MG and NSF and ATP5PD and ATP5MF and ATP5MC2 and ATP5PB and ATP5PF and ATP5ME or NSF and ATP5PB and ATP5PD and ATP5ME and ATP5MG and ATP5MF and ATP5PF and ATP5MC3 or ATP5MG and NSF and ATP5MC1 and ATP5MF and ATP5PB and ATP5PD and ATP5PF and ATP5ME or ATP5MG and NSF and ATP5PD and ATP5PB and ATP5PF and ATP5MF and ATP5ME and ATP5MC3 or ATP5MG and NSF and ATP5PD and ATP5MF and ATP5PF and ATP5PB and ATP5MC1 and ATP5ME or NSF and ATP5PB and ATP5PD and ATP5PF and ATP5ME and ATP5MG and ATP5MC2 and ATP5MF or ATP5MC3 and NSF and ATP5PB and ATP5PD and ATP5ME and ATP5MG and ATP5PF and ATP5MF or NSF and ATP5PD and ATP5ME and ATP5PB and ATP5MG and ATP5MC2 and ATP5MF and ATP5PF or ATP5MG and ATP5MC2 and NSF and ATP5PD and ATP5MF and ATP5PB and ATP5PF and ATP5ME or ATP5MC2 and NSF and ATP5MF and ATP5PD and ATP5ME and ATP5PB and ATP5MG and ATP5PF or ATP5MG and NSF and ATP5PD and ATP5MF and ATP5MC2 and ATP5PB and ATP5PF and ATP5ME or ATP5MG and NSF and ATP5PD and ATP5PB and ATP5MF and ATP5PF and ATP5MC1 and ATP5ME or ATP5MC3 and ATP5MG and NSF and ATP5PD and ATP5PB and ATP5MF and ATP5PF and ATP5ME or NSF and ATP5PF and ATP5PB and ATP5PD and ATP5ME and ATP5MG and ATP5MF and ATP5MC3 or ATP5MC3 and NSF and ATP5PD and ATP5ME and ATP5PB and ATP5MG and ATP5MF and ATP5PF or ATP5MC2 and NSF and ATP5PB and ATP5PD and ATP5ME and ATP5MG and ATP5PF and ATP5MF or ATP5MG and NSF and ATP5PD and ATP5MF and ATP5PB and ATP5PF and ATP5MC1 and ATP5ME or NSF and ATP5PD and ATP5MC1 and ATP5ME and ATP5PB and ATP5MG and ATP5PF and ATP5MF or ATP5MC3 and NSF and ATP5MF and ATP5PB and ATP5PD and ATP5ME and ATP5MG and ATP5PF or ATP5MC2 and NSF and ATP5PB and ATP5PD and ATP5ME and ATP5MG and ATP5MF and ATP5PF or NSF and ATP5PB and ATP5PD and ATP5ME and ATP5MG and ATP5MF and ATP5PF and ATP5MC3 or ATP5MG and NSF and ATP5PD and ATP5MF and ATP5PB and ATP5PF and ATP5ME and ATP5MC3 or ATP5MC3 and NSF and ATP5PF and ATP5PD and ATP5ME and ATP5PB and ATP5MG and ATP5MF or ATP5MG and NSF and ATP5PD and ATP5PB and ATP5MF and ATP5PF and ATP5MC1 and ATP5ME or ATP5MG and NSF and ATP5PD and ATP5PF and ATP5MF and ATP5MC2 and ATP5PB and ATP5ME or ATP5MG and NSF and ATP5MC1 and ATP5PD and ATP5MF and ATP5PF and ATP5ME and ATP5PB or NSF and ATP5PB and ATP5PD and ATP5ME and ATP5MG and ATP5MC2 and ATP5MF and ATP5PF or NSF and ATP5MF and ATP5PF and ATP5PB and ATP5PD and ATP5MC1 and ATP5ME and ATP5MG or NSF and ATP5PF and ATP5PD and ATP5ME and ATP5PB and ATP5MG and ATP5MF and ATP5MC3 or ATP5MC3 and NSF and ATP5MF and ATP5PB and ATP5PD and ATP5ME and ATP5MG and ATP5PF or ATP5MG and ATP5MC2 and NSF and ATP5PD and ATP5PF and ATP5MF and ATP5ME and ATP5PB or NSF and ATP5MF and ATP5PD and ATP5ME and ATP5PB and ATP5MG and ATP5PF and ATP5MC3 or ATP5MG and NSF and ATP5PD and ATP5MF and ATP5PB and ATP5PF and ATP5MC3 and ATP5ME or ATP5MG and NSF and ATP5PD and ATP5MF and ATP5PB and ATP5PF and ATP5MC1 and ATP5ME or ATP5MG and ATP5MC2 and NSF and ATP5PD and ATP5PB and ATP5MF and ATP5PF and ATP5ME or ATP5MC3 and ATP5MG and NSF and ATP5PD and ATP5MF and ATP5PB and ATP5PF and ATP5ME or ATP5MG and NSF and ATP5PD and ATP5PF and ATP5MF and ATP5ME and ATP5MC3 and ATP5PB or ATP5MC2 and NSF and ATP5PD and ATP5PF and ATP5ME and ATP5PB and ATP5MG and ATP5MF or ATP5MC2 and NSF and ATP5MF and ATP5PB and ATP5PF and ATP5PD and ATP5ME and ATP5MG or ATP5MC3 and NSF and ATP5PD and ATP5ME and ATP5PB and ATP5MG and ATP5PF and ATP5MF or NSF and ATP5PF and ATP5PB and ATP5PD and ATP5ME and ATP5MC3 and ATP5MG and ATP5MF or NSF and ATP5PF and ATP5PD and ATP5ME and ATP5MC3 and ATP5PB and ATP5MG and ATP5MF or ATP5MG and NSF and ATP5PD and ATP5MF and ATP5MC3 and ATP5PF and ATP5ME and ATP5PB or ATP5MG and NSF and ATP5MC1 and ATP5PF and ATP5PD and ATP5MF and ATP5ME and ATP5PB or ATP5MG and NSF and ATP5PD and ATP5PB and ATP5MF and ATP5MC1 and ATP5PF and ATP5ME or ATP5MG and NSF and ATP5PD and ATP5PF and ATP5MF and ATP5ME and ATP5MC3 and ATP5PB or ATP5MC3 and ATP5MG and NSF and ATP5PD and ATP5MF and ATP5PB and ATP5PF and ATP5ME or ATP5MG and NSF and ATP5MC1 and ATP5PB and ATP5PD and ATP5MF and ATP5PF and ATP5ME or ATP5MG and NSF and ATP5PD and ATP5MF and ATP5PB and ATP5MC1 and ATP5PF and ATP5ME or NSF and ATP5MF and ATP5PD and ATP5ME and ATP5PB and ATP5MG and ATP5PF and ATP5MC3 or NSF and ATP5PB and ATP5PD and ATP5ME and ATP5MG and ATP5MC3 and ATP5MF and ATP5PF or ATP5MG and ATP5MC2 and NSF and ATP5PD and ATP5MF and ATP5PF and ATP5ME and ATP5PB or ATP5MG and NSF and ATP5PD and ATP5PB and ATP5PF and ATP5MF and ATP5ME and ATP5MC3 or ATP5MC3 and NSF and ATP5MF and ATP5PF and ATP5PD and ATP5ME and ATP5PB and ATP5MG or NSF and ATP5PB and ATP5PF and ATP5PD and ATP5ME and ATP5MG and ATP5MC3 and ATP5MF or ATP5MG and NSF and ATP5PD and ATP5MF and ATP5PF and ATP5MC3 and ATP5ME and ATP5PB or ATP5MC3 and ATP5MG and NSF and ATP5PD and ATP5PB and ATP5MF and ATP5PF and ATP5ME or ATP5MG and NSF and ATP5MC1 and ATP5PD and ATP5PF and ATP5MF and ATP5ME and ATP5PB or NSF and ATP5MF and ATP5PB and ATP5PD and ATP5ME and ATP5MG and ATP5MC3 and ATP5PF or ATP5MG and NSF and ATP5PD and ATP5PB and ATP5MF and ATP5MC3 and ATP5PF and ATP5ME or ATP5MG and NSF and ATP5PD and ATP5MF and ATP5PF and ATP5MC3 and ATP5ME and ATP5PB or ATP5MG and NSF and ATP5MC1 and ATP5PF and ATP5MF and ATP5PD and ATP5ME and ATP5PB or ATP5MC2 and NSF and ATP5PB and ATP5PD and ATP5ME and ATP5MG and ATP5MF and ATP5PF or ATP5MG and ATP5MC2 and NSF and ATP5PD and ATP5MF and ATP5PB and ATP5PF and ATP5ME or NSF and ATP5PB and ATP5PD and ATP5ME and ATP5MG and ATP5MC2 and ATP5MF and ATP5PF or NSF and ATP5PB and ATP5PD and ATP5ME and ATP5MC3 and ATP5MG and ATP5PF and ATP5MF or ATP5MG and NSF and ATP5PD and ATP5MF and ATP5PF and ATP5MC1 and ATP5ME and ATP5PB or ATP5MG and NSF and ATP5PD and ATP5MF and ATP5PF and ATP5ME and ATP5MC3 and ATP5PB or ATP5MG and NSF and ATP5PD and ATP5MF and ATP5MC2 and ATP5PB and ATP5PF and ATP5ME or NSF and ATP5PB and ATP5PD and ATP5ME and ATP5MC3 and ATP5MG and ATP5MF and ATP5PF or ATP5MG and NSF and ATP5PD and ATP5PB and ATP5PF and ATP5MF and ATP5ME and ATP5MC3 or ATP5MG and NSF and ATP5MC1 and ATP5PD and ATP5MF and ATP5PB and ATP5PF and ATP5ME or ATP5MG and NSF and ATP5PD and ATP5MF and ATP5PF and ATP5ME and ATP5MC3 and ATP5PB or ATP5MG and NSF and ATP5PD and ATP5MF and ATP5PB and ATP5MC2 and ATP5PF and ATP5ME or NSF and ATP5PD and ATP5MC1 and ATP5ME and ATP5PB and ATP5MG and ATP5MF and ATP5PF or ATP5MG and ATP5MC2 and NSF and ATP5PD and ATP5PB and ATP5MF and ATP5PF and ATP5ME or ATP5MC3 and NSF and ATP5PB and ATP5PD and ATP5PF and ATP5ME and ATP5MG and ATP5MF or NSF and ATP5MF and ATP5PB and ATP5PD and ATP5ME and ATP5MC3 and ATP5MG and ATP5PF or NSF and ATP5PD and ATP5MC1 and ATP5ME and ATP5PB and ATP5MG and ATP5MF and ATP5PF or NSF and ATP5MF and ATP5PB and ATP5PD and ATP5MC1 and ATP5ME and ATP5MG and ATP5PF or ATP5MG and NSF and ATP5MC1 and ATP5PD and ATP5MF and ATP5PB and ATP5PF and ATP5ME or ATP5MG and NSF and ATP5MC1 and ATP5PD and ATP5PB and ATP5PF and ATP5MF and ATP5ME or ATP5MC3 and NSF and ATP5MF and ATP5PF and ATP5PB and ATP5PD and ATP5ME and ATP5MG or ATP5MG and NSF and ATP5PD and ATP5MF and ATP5PF and ATP5ME and ATP5MC3 and ATP5PB or ATP5MG and NSF and ATP5MC1 and ATP5PD and ATP5PB and ATP5MF and ATP5PF and ATP5ME or ATP5MG and NSF and ATP5PD and ATP5PB and ATP5MF and ATP5PF and ATP5MC1 and ATP5ME or ATP5MC3 and ATP5MG and NSF and ATP5PD and ATP5MF and ATP5PB and ATP5PF and ATP5ME or ATP5MG and NSF and ATP5PD and ATP5PB and ATP5MF and ATP5PF and ATP5ME and ATP5MC3 or NSF and ATP5PB and ATP5PF and ATP5PD and ATP5ME and ATP5MG and ATP5MC2 and ATP5MF or ATP5MC3 and NSF and ATP5PB and ATP5PD and ATP5PF and ATP5ME and ATP5MG and ATP5MF or ATP5MC2 and NSF and ATP5MF and ATP5PF and ATP5PB and ATP5PD and ATP5ME and ATP5MG or ATP5MG and ATP5MC2 and NSF and ATP5PD and ATP5PF and ATP5MF and ATP5ME and ATP5PB or NSF and ATP5MF and ATP5PB and ATP5PD and ATP5ME and ATP5MC3 and ATP5MG and ATP5PF or ATP5MG and NSF and ATP5PD and ATP5PB and ATP5MF and ATP5PF and ATP5MC1 and ATP5ME or ATP5MC2 and NSF and ATP5PB and ATP5PD and ATP5ME and ATP5MG and ATP5PF and ATP5MF or ATP5MG and NSF and ATP5PD and ATP5MF and ATP5PB and ATP5PF and ATP5MC1 and ATP5ME or ATP5MG and NSF and ATP5MC1 and ATP5PD and ATP5MF and ATP5PB and ATP5PF and ATP5ME or ATP5MG and NSF and ATP5PD and ATP5MF and ATP5MC2 and ATP5PF and ATP5ME and ATP5PB or ATP5MC3 and NSF and ATP5PB and ATP5PD and ATP5ME and ATP5MG and ATP5PF and ATP5MF or ATP5MG and NSF and ATP5PD and ATP5MF and ATP5MC2 and ATP5PF and ATP5ME and ATP5PB or NSF and ATP5PB and ATP5PD and ATP5MC1 and ATP5ME and ATP5MG and ATP5MF and ATP5PF or ATP5MG and NSF and ATP5PD and ATP5MF and ATP5PB and ATP5PF and ATP5ME and ATP5MC3 or ATP5MG and NSF and ATP5PD and ATP5MF and ATP5MC2 and ATP5PB and ATP5PF and ATP5ME or NSF and ATP5PD and ATP5PF and ATP5ME and ATP5PB and ATP5MG and ATP5MC2 and ATP5MF or ATP5MG and ATP5MC2 and NSF and ATP5PD and ATP5PB and ATP5PF and ATP5MF and ATP5ME or ATP5MG and NSF and ATP5PD and ATP5PB and ATP5PF and ATP5MF and ATP5ME and ATP5MC3 or ATP5MG and NSF and ATP5PD and ATP5MF and ATP5MC3 and ATP5PF and ATP5ME and ATP5PB or ATP5MG and ATP5MC2 and NSF and ATP5PD and ATP5PF and ATP5PB and ATP5MF and ATP5ME or NSF and ATP5PB and ATP5PD and ATP5ME and ATP5MG and ATP5PF and ATP5MC3 and ATP5MF or ATP5MG and NSF and ATP5PD and ATP5PF and ATP5MF and ATP5PB and ATP5ME and ATP5MC3 or NSF and ATP5PD and ATP5ME and ATP5PB and ATP5MG and ATP5MC3 and ATP5MF and ATP5PF or NSF and ATP5PD and ATP5MC1 and ATP5ME and ATP5PB and ATP5MG and ATP5PF and ATP5MF or ATP5MG and NSF and ATP5PD and ATP5PB and ATP5PF and ATP5MF and ATP5ME and ATP5MC3 or ATP5MG and NSF and ATP5PD and ATP5PB and ATP5MC2 and ATP5PF and ATP5MF and ATP5ME or ATP5MC3 and NSF and ATP5PD and ATP5ME and ATP5PB and ATP5MG and ATP5MF and ATP5PF or ATP5MG and NSF and ATP5MC1 and ATP5PB and ATP5PD and ATP5PF and ATP5MF and ATP5ME or ATP5MC2 and NSF and ATP5PF and ATP5PB and ATP5PD and ATP5ME and ATP5MG and ATP5MF or ATP5MG and NSF and ATP5PD and ATP5PF and ATP5MF and ATP5MC3 and ATP5ME and ATP5PB or NSF and ATP5PB and ATP5PD and ATP5MC1 and ATP5ME and ATP5MG and ATP5PF and ATP5MF or ATP5MC3 and NSF and ATP5MF and ATP5PB and ATP5PF and ATP5PD and ATP5ME and ATP5MG or ATP5MG and NSF and ATP5PD and ATP5PB and ATP5PF and ATP5MF and ATP5MC3 and ATP5ME or ATP5MG and NSF and ATP5MC1 and ATP5PD and ATP5MF and ATP5PF and ATP5ME and ATP5PB or NSF and ATP5MF and ATP5PB and ATP5PD and ATP5ME and ATP5MG and ATP5MC2 and ATP5PF or ATP5MG and NSF and ATP5PD and ATP5PB and ATP5MF and ATP5MC2 and ATP5PF and ATP5ME or ATP5MG and NSF and ATP5PD and ATP5MF and ATP5PB and ATP5PF and ATP5MC1 and ATP5ME or ATP5MG and ATP5MC2 and NSF and ATP5PD and ATP5MF and ATP5PF and ATP5ME and ATP5PB or ATP5MG and NSF and ATP5MC1 and ATP5MF and ATP5PD and ATP5PF and ATP5ME and ATP5PB or NSF and ATP5PF and ATP5PD and ATP5ME and ATP5PB and ATP5MG and ATP5MC2 and ATP5MF or ATP5MG and NSF and ATP5PD and ATP5MF and ATP5MC2 and ATP5PB and ATP5PF and ATP5ME or ATP5MC3 and ATP5MG and NSF and ATP5PD and ATP5PB and ATP5PF and ATP5MF and ATP5ME or ATP5MG and NSF and ATP5MC1 and ATP5PB and ATP5PF and ATP5PD and ATP5MF and ATP5ME or ATP5MG and NSF and ATP5PD and ATP5MF and ATP5MC1 and ATP5PF and ATP5ME and ATP5PB or ATP5MC3 and ATP5MG and NSF and ATP5PD and ATP5MF and ATP5PF and ATP5ME and ATP5PB or NSF and ATP5PB and ATP5PD and ATP5ME and ATP5MG and ATP5MC2 and ATP5MF and ATP5PF or ATP5MC3 and ATP5MG and NSF and ATP5PD and ATP5PF and ATP5MF and ATP5ME and ATP5PB or ATP5MG and NSF and ATP5PD and ATP5MF and ATP5MC3 and ATP5PF and ATP5ME and ATP5PB or ATP5MG and NSF and ATP5PD and ATP5PB and ATP5MF and ATP5MC3 and ATP5PF and ATP5ME or ATP5MG and NSF and ATP5PD and ATP5PF and ATP5MF and ATP5ME and ATP5MC3 and ATP5PB or ATP5MG and NSF and ATP5PD and ATP5MF and ATP5PB and ATP5PF and ATP5ME and ATP5MC3 or NSF and ATP5PB and ATP5PD and ATP5ME and ATP5MG and ATP5MF and ATP5PF and ATP5MC3 or NSF and ATP5MF and ATP5PB and ATP5PD and ATP5PF and ATP5ME and ATP5MG and ATP5MC2 or ATP5MG and NSF and ATP5MC1 and ATP5PD and ATP5MF and ATP5PF and ATP5ME and ATP5PB or NSF and ATP5PB and ATP5PD and ATP5PF and ATP5MC1 and ATP5ME and ATP5MG and ATP5MF or ATP5MG and NSF and ATP5MC1 and ATP5PD and ATP5PB and ATP5MF and ATP5PF and ATP5ME or ATP5MG and NSF and ATP5PD and ATP5MF and ATP5PF and ATP5MC2 and ATP5ME and ATP5PB or ATP5MG and NSF and ATP5MC1 and ATP5PD and ATP5PB and ATP5MF and ATP5PF and ATP5ME or NSF and ATP5PB and ATP5PD and ATP5PF and ATP5ME and ATP5MC3 and ATP5MG and ATP5MF or NSF and ATP5PD and ATP5ME and ATP5MC3 and ATP5PB and ATP5MG and ATP5MF and ATP5PF or ATP5MG and NSF and ATP5MC1 and ATP5PD and ATP5MF and ATP5PF and ATP5ME and ATP5PB or NSF and ATP5PB and ATP5PF and ATP5PD and ATP5ME and ATP5MG and ATP5MF and ATP5MC3 or ATP5MG and NSF and ATP5PD and ATP5MC2 and ATP5PB and ATP5MF and ATP5PF and ATP5ME or NSF and ATP5PD and ATP5ME and ATP5MC3 and ATP5PB and ATP5MG and ATP5PF and ATP5MF or ATP5MG and NSF and ATP5PD and ATP5MF and ATP5PB and ATP5MC3 and ATP5PF and ATP5ME or ATP5MC3 and ATP5MG and NSF and ATP5PD and ATP5MF and ATP5PB and ATP5PF and ATP5ME or ATP5MG and NSF and ATP5PD and ATP5PB and ATP5MF and ATP5MC3 and ATP5PF and ATP5ME or ATP5MC2 and NSF and ATP5MF and ATP5PD and ATP5PF and ATP5ME and ATP5PB and ATP5MG or ATP5MG and NSF and ATP5PD and ATP5MF and ATP5PB and ATP5MC3 and ATP5PF and ATP5ME or NSF and ATP5PB and ATP5PD and ATP5ME and ATP5MC3 and ATP5MG and ATP5MF and ATP5PF or ATP5MC3 and ATP5MG and NSF and ATP5PD and ATP5MF and ATP5PB and ATP5PF and ATP5ME or ATP5MG and NSF and ATP5PD and ATP5MF and ATP5PF and ATP5MC1 and ATP5ME and ATP5PB or ATP5MG and NSF and ATP5PD and ATP5MF and ATP5PB and ATP5PF and ATP5MC1 and ATP5ME or NSF and ATP5PB and ATP5PD and ATP5MC1 and ATP5ME and ATP5MG and ATP5PF and ATP5MF or ATP5MG and NSF and ATP5PD and ATP5MF and ATP5PB and ATP5PF and ATP5MC1 and ATP5ME or ATP5MG and ATP5MC2 and NSF and ATP5PD and ATP5MF and ATP5PF and ATP5ME and ATP5PB or ATP5MG and NSF and ATP5PD and ATP5MF and ATP5MC3 and ATP5PF and ATP5ME and ATP5PB or ATP5MG and NSF and ATP5PD and ATP5MF and ATP5PB and ATP5MC2 and ATP5PF and ATP5ME or ATP5MG and NSF and ATP5PD and ATP5MF and ATP5MC2 and ATP5PF and ATP5ME and ATP5PB or ATP5MG and NSF and ATP5PD and ATP5PB and ATP5PF and ATP5MF and ATP5MC3 and ATP5ME or ATP5MG and ATP5MC2 and NSF and ATP5PD and ATP5PB and ATP5PF and ATP5MF and ATP5ME or ATP5MC3 and ATP5MG and NSF and ATP5PD and ATP5MF and ATP5PB and ATP5PF and ATP5ME or ATP5MC3 and NSF and ATP5PF and ATP5PB and ATP5PD and ATP5ME and ATP5MG and ATP5MF or NSF and ATP5PD and ATP5ME and ATP5MC3 and ATP5PB and ATP5MG and ATP5MF and ATP5PF or ATP5MC2 and NSF and ATP5PB and ATP5PF and ATP5PD and ATP5ME and ATP5MG and ATP5MF or ATP5MG and NSF and ATP5MC1 and ATP5MF and ATP5PD and ATP5PF and ATP5ME and ATP5PB or ATP5MC3 and NSF and ATP5MF and ATP5PB and ATP5PD and ATP5ME and ATP5MG and ATP5PF or NSF and ATP5MF and ATP5PB and ATP5PD and ATP5ME and ATP5MG and ATP5MC2 and ATP5PF or ATP5MG and NSF and ATP5MC1 and ATP5MF and ATP5PB and ATP5PD and ATP5PF and ATP5ME or ATP5MG and NSF and ATP5MC1 and ATP5MF and ATP5PB and ATP5PD and ATP5PF and ATP5ME or ATP5MG and NSF and ATP5MC1 and ATP5PD and ATP5MF and ATP5PB and ATP5PF and ATP5ME or ATP5MC3 and NSF and ATP5MF and ATP5PD and ATP5ME and ATP5PB and ATP5MG and ATP5PF or ATP5MC2 and NSF and ATP5PB and ATP5PF and ATP5PD and ATP5ME and ATP5MG and ATP5MF or ATP5MC3 and NSF and ATP5PB and ATP5PD and ATP5ME and ATP5MG and ATP5MF and ATP5PF or NSF and ATP5PD and ATP5MC1 and ATP5ME and ATP5PB and ATP5MG and ATP5MF and ATP5PF or ATP5MG and NSF and ATP5MC1 and ATP5PB and ATP5PD and ATP5MF and ATP5PF and ATP5ME or NSF and ATP5PB and ATP5PD and ATP5ME and ATP5MG and ATP5MC2 and ATP5PF and ATP5MF or NSF and ATP5PD and ATP5ME and ATP5MC3 and ATP5PB and ATP5MG and ATP5PF and ATP5MF or ATP5MC2 and NSF and ATP5PB and ATP5PD and ATP5ME and ATP5MG and ATP5MF and ATP5PF or NSF and ATP5MF and ATP5PF and ATP5PB and ATP5PD and ATP5ME and ATP5MG and ATP5MC2 or NSF and ATP5PB and ATP5PD and ATP5MC1 and ATP5ME and ATP5MG and ATP5MF and ATP5PF or NSF and ATP5PB and ATP5PD and ATP5ME and ATP5MG and ATP5MF and ATP5PF and ATP5MC3 or NSF and ATP5PF and ATP5PD and ATP5MC1 and ATP5ME and ATP5PB and ATP5MG and ATP5MF or ATP5MG and NSF and ATP5MC1 and ATP5PD and ATP5PF and ATP5MF and ATP5ME and ATP5PB or ATP5MG and NSF and ATP5PD and ATP5MF and ATP5PB and ATP5MC3 and ATP5PF and ATP5ME or ATP5MG and NSF and ATP5MC1 and ATP5PD and ATP5PF and ATP5PB and ATP5MF and ATP5ME or ATP5MG and NSF and ATP5PD and ATP5MF and ATP5PB and ATP5MC2 and ATP5PF and ATP5ME or ATP5MC2 and NSF and ATP5PB and ATP5PD and ATP5PF and ATP5ME and ATP5MG and ATP5MF or ATP5MG and NSF and ATP5MC1 and ATP5MF and ATP5PD and ATP5PF and ATP5ME and ATP5PB or ATP5MC3 and ATP5MG and NSF and ATP5PD and ATP5PB and ATP5PF and ATP5MF and ATP5ME or ATP5MG and NSF and ATP5PD and ATP5PB and ATP5PF and ATP5MF and ATP5MC1 and ATP5ME or ATP5MC3 and ATP5MG and NSF and ATP5PD and ATP5PB and ATP5MF and ATP5PF and ATP5ME or ATP5MC2 and NSF and ATP5PD and ATP5ME and ATP5PB and ATP5MG and ATP5MF and ATP5PF or ATP5MG and NSF and ATP5PD and ATP5PF and ATP5MF and ATP5MC1 and ATP5ME and ATP5PB or NSF and ATP5PD and ATP5ME and ATP5PB and ATP5MG and ATP5MF and ATP5PF and ATP5MC3 or ATP5MG and NSF and ATP5PD and ATP5MF and ATP5PF and ATP5ME and ATP5MC3 and ATP5PB or ATP5MG and ATP5MC2 and NSF and ATP5PD and ATP5MF and ATP5PB and ATP5PF and ATP5ME or ATP5MC3 and ATP5MG and NSF and ATP5PD and ATP5MF and ATP5PF and ATP5ME and ATP5PB or NSF and ATP5PB and ATP5PD and ATP5PF and ATP5MC1 and ATP5ME and ATP5MG and ATP5MF or ATP5MG and NSF and ATP5PD and ATP5PB and ATP5MF and ATP5PF and ATP5MC3 and ATP5ME or ATP5MG and NSF and ATP5MC1 and ATP5PD and ATP5PB and ATP5MF and ATP5PF and ATP5ME or ATP5MG and ATP5MC2 and NSF and ATP5PD and ATP5MF and ATP5PB and ATP5PF and ATP5ME or ATP5MG and NSF and ATP5PD and ATP5MF and ATP5PB and ATP5MC2 and ATP5PF and ATP5ME or NSF and ATP5MF and ATP5PB and ATP5PF and ATP5PD and ATP5MC1 and ATP5ME and ATP5MG or ATP5MG and NSF and ATP5MC1 and ATP5PB and ATP5PD and ATP5PF and ATP5MF and ATP5ME or ATP5MG and NSF and ATP5PD and ATP5PB and ATP5MF and ATP5PF and ATP5ME and ATP5MC3 or ATP5MC3 and ATP5MG and NSF and ATP5PD and ATP5PB and ATP5MF and ATP5PF and ATP5ME or ATP5MG and NSF and ATP5PD and ATP5MC2 and ATP5PF and ATP5MF and ATP5ME and ATP5PB or ATP5MG and NSF and ATP5MC1 and ATP5MF and ATP5PB and ATP5PD and ATP5PF and ATP5ME or ATP5MG and NSF and ATP5MC1 and ATP5MF and ATP5PB and ATP5PD and ATP5PF and ATP5ME or ATP5MG and NSF and ATP5PD and ATP5MF and ATP5MC2 and ATP5PF and ATP5ME and ATP5PB or ATP5MG and NSF and ATP5PD and ATP5MF and ATP5PB and ATP5PF and ATP5ME and ATP5MC3 or ATP5MC3 and ATP5MG and NSF and ATP5PD and ATP5MF and ATP5PF and ATP5ME and ATP5PB or ATP5MC2 and NSF and ATP5PB and ATP5PD and ATP5ME and ATP5MG and ATP5PF and ATP5MF or NSF and ATP5MF and ATP5PB and ATP5PD and ATP5PF and ATP5MC1 and ATP5ME and ATP5MG or NSF and ATP5MF and ATP5PD and ATP5PF and ATP5ME and ATP5PB and ATP5MG and ATP5MC3 or ATP5MG and NSF and ATP5PD and ATP5MF and ATP5PB and ATP5PF and ATP5ME and ATP5MC3 or ATP5MG and NSF and ATP5PD and ATP5PB and ATP5MF and ATP5MC2 and ATP5PF and ATP5ME or ATP5MG and NSF and ATP5PD and ATP5MF and ATP5PF and ATP5MC1 and ATP5ME and ATP5PB or ATP5MG and NSF and ATP5PD and ATP5MF and ATP5PB and ATP5MC3 and ATP5PF and ATP5ME or ATP5MC3 and ATP5MG and NSF and ATP5PD and ATP5PF and ATP5MF and ATP5ME and ATP5PB or ATP5MC3 and ATP5MG and NSF and ATP5PD and ATP5MF and ATP5PB and ATP5PF and ATP5ME or ATP5MG and ATP5MC2 and NSF and ATP5PD and ATP5MF and ATP5PF and ATP5ME and ATP5PB or ATP5MC3 and NSF and ATP5PB and ATP5PD and ATP5PF and ATP5ME and ATP5MG and ATP5MF or ATP5MC3 and NSF and ATP5PB and ATP5PD and ATP5ME and ATP5MG and ATP5MF and ATP5PF or NSF and ATP5MF and ATP5PB and ATP5PD and ATP5ME and ATP5MG and ATP5MC2 and ATP5PF or NSF and ATP5PB and ATP5PD and ATP5PF and ATP5ME and ATP5MC3 and ATP5MG and ATP5MF or ATP5MG and NSF and ATP5PD and ATP5MF and ATP5PB and ATP5PF and ATP5ME and ATP5MC3 or ATP5MG and ATP5MC2 and NSF and ATP5PD and ATP5MF and ATP5PF and ATP5ME and ATP5PB or ATP5MG and NSF and ATP5PD and ATP5PB and ATP5MF and ATP5PF and ATP5ME and ATP5MC3 or NSF and ATP5MF and ATP5PB and ATP5PD and ATP5PF and ATP5MC1 and ATP5ME and ATP5MG or ATP5MC2 and NSF and ATP5PB and ATP5PD and ATP5PF and ATP5ME and ATP5MG and ATP5MF or ATP5MG and NSF and ATP5PD and ATP5MC2 and ATP5PF and ATP5MF and ATP5ME and ATP5PB or ATP5MG and NSF and ATP5MC1 and ATP5PD and ATP5PB and ATP5MF and ATP5PF and ATP5ME or ATP5MG and ATP5MC2 and NSF and ATP5PD and ATP5PB and ATP5MF and ATP5PF and ATP5ME or NSF and ATP5MF and ATP5PB and ATP5PD and ATP5ME and ATP5MG and ATP5MC2 and ATP5PF or ATP5MC3 and NSF and ATP5PF and ATP5PD and ATP5ME and ATP5PB and ATP5MG and ATP5MF or ATP5MG and NSF and ATP5MC1 and ATP5PB and ATP5PD and ATP5PF and ATP5MF and ATP5ME or ATP5MG and NSF and ATP5MC1 and ATP5PD and ATP5MF and ATP5PB and ATP5PF and ATP5ME or ATP5MG and NSF and ATP5MC1 and ATP5PB and ATP5MF and ATP5PD and ATP5PF and ATP5ME or ATP5MG and NSF and ATP5PD and ATP5PB and ATP5PF and ATP5MF and ATP5MC1 and ATP5ME or ATP5MG and NSF and ATP5PD and ATP5MF and ATP5PB and ATP5PF and ATP5ME and ATP5MC3 or ATP5MC2 and NSF and ATP5MF and ATP5PB and ATP5PD and ATP5PF and ATP5ME and ATP5MG or NSF and ATP5PF and ATP5PD and ATP5ME and ATP5PB and ATP5MG and ATP5MC2 and ATP5MF or ATP5MG and NSF and ATP5MC1 and ATP5MF and ATP5PD and ATP5PF and ATP5ME and ATP5PB or ATP5MG and NSF and ATP5PD and ATP5PB and ATP5MC2 and ATP5MF and ATP5PF and ATP5ME or ATP5MC3 and ATP5MG and NSF and ATP5PD and ATP5MF and ATP5PB and ATP5PF and ATP5ME or NSF and ATP5PD and ATP5ME and ATP5PB and ATP5MG and ATP5MF and ATP5MC3 and ATP5PF or ATP5MG and ATP5MC2 and NSF and ATP5PD and ATP5MF and ATP5PF and ATP5ME and ATP5PB or ATP5MC2 and NSF and ATP5PB and ATP5PD and ATP5ME and ATP5MG and ATP5MF and ATP5PF or NSF and ATP5MF and ATP5PB and ATP5PD and ATP5PF and ATP5ME and ATP5MG and ATP5MC3 or ATP5MG and NSF and ATP5PD and ATP5PB and ATP5MF and ATP5MC3 and ATP5PF and ATP5ME or ATP5MC2 and NSF and ATP5PB and ATP5PD and ATP5ME and ATP5MG and ATP5MF and ATP5PF or NSF and ATP5PF and ATP5PD and ATP5ME and ATP5MC3 and ATP5PB and ATP5MG and ATP5MF or ATP5MC2 and NSF and ATP5MF and ATP5PF and ATP5PD and ATP5ME and ATP5PB and ATP5MG or NSF and ATP5PB and ATP5PD and ATP5ME and ATP5MG and ATP5MC2 and ATP5PF and ATP5MF or ATP5MG and NSF and ATP5MC1 and ATP5PD and ATP5PF and ATP5MF and ATP5ME and ATP5PB or ATP5MC2 and NSF and ATP5PD and ATP5ME and ATP5PB and ATP5MG and ATP5MF and ATP5PF or NSF and ATP5PB and ATP5PD and ATP5PF and ATP5ME and ATP5MG and ATP5MC3 and ATP5MF or NSF and ATP5MF and ATP5PB and ATP5PF and ATP5PD and ATP5ME and ATP5MG and ATP5MC2 or NSF and ATP5MF and ATP5PD and ATP5PF and ATP5ME and ATP5PB and ATP5MG and ATP5MC2 or NSF and ATP5PD and ATP5PF and ATP5MC1 and ATP5ME and ATP5PB and ATP5MG and ATP5MF or ATP5MC3 and ATP5MG and NSF and ATP5PD and ATP5MF and ATP5PB and ATP5PF and ATP5ME or ATP5MG and NSF and ATP5MC1 and ATP5PD and ATP5PF and ATP5MF and ATP5ME and ATP5PB or ATP5MG and NSF and ATP5MC1 and ATP5MF and ATP5PD and ATP5PF and ATP5ME and ATP5PB or ATP5MG and NSF and ATP5PD and ATP5PF and ATP5MC2 and ATP5PB and ATP5MF and ATP5ME or NSF and ATP5MF and ATP5PB and ATP5PD and ATP5PF and ATP5ME and ATP5MC3 and ATP5MG or ATP5MG and ATP5MC2 and NSF and ATP5PD and ATP5MF and ATP5PB and ATP5PF and ATP5ME or NSF and ATP5MF and ATP5PB and ATP5PD and ATP5ME and ATP5MC3 and ATP5MG and ATP5PF or ATP5MC2 and NSF and ATP5PB and ATP5PD and ATP5ME and ATP5MG and ATP5MF and ATP5PF or ATP5MC3 and NSF and ATP5MF and ATP5PB and ATP5PD and ATP5ME and ATP5MG and ATP5PF or NSF and ATP5PD and ATP5PF and ATP5ME and